Biosynthesis of secondary metabolites - Spiroplasma clarkii
KEGG pathway scla01110
Organism: Spiroplasma clarkii (Prokaryotes > Bacteria > Mycoplasmatota > Spiroplasma)
The steps and any description are KEGG's general ones. This genome's genes are matched to them by orthology.
Class: Pathway map

## Reactions
* Pyruvate <=> (S)-2-Acetolactate. (S)-2-Acetolactate + CO2 <=> 2 Pyruvate (R00226, EC 2.2.1.6). Catalysed by acetolactate synthase I/II/III large subunit: alsS (SCLARK_001796).
* 2-Oxobutanoate <=> (S)-2-Aceto-2-hydroxybutanoate. Pyruvate + 2-Oxobutanoate <=> (S)-2-Aceto-2-hydroxybutanoate + CO2 (R08648, EC 2.2.1.6). Catalysed by acetolactate synthase I/II/III large subunit: alsS.
* Glycine <=> Ammonia. Glycine + Tetrahydrofolate + NAD+ <=> 5,10-Methylenetetrahydrofolate + Ammonia + CO2 + NADH + H+ (R01221, EC 1.4.1.27). Catalysed by dihydrolipoyl dehydrogenase: pdhD (SCLARK_00330).
* 5-Amino-6-(5'-phospho-D-ribitylamino)uracil <=> 5-Amino-6-(1-D-ribitylamino)uracil. 5-Amino-6-(5'-phospho-D-ribitylamino)uracil + H2O <=> 5-Amino-6-(1-D-ribitylamino)uracil + Orthophosphate (R07280, EC 3.1.3.104). Catalysed by 5-amino-6-(5-phospho-D-ribitylamino)uracil phosphatase: yitU (SCLARK_00324).
* Riboflavin <=> FMN. ATP + Riboflavin <=> ADP + FMN (R00549, EC 2.7.1.26). Catalysed by riboflavin kinase / FMN adenylyltransferase: ribC (SCLARK_001400).
* FMN <=> FAD. ATP + FMN <=> Diphosphate + FAD (R00161, EC 2.7.7.2). Catalysed by riboflavin kinase / FMN adenylyltransferase: ribC.
* D-Fructose 6-phosphate <=> D-Mannose 6-phosphate. D-Mannose 6-phosphate <=> D-Fructose 6-phosphate (R00772, EC 5.3.1.8). Catalysed by mannose-6-phosphate isomerase: manA (SCLARK_001828).
* 2-Phospho-4-(cytidine 5'-diphospho)-2-C-methyl-D-erythritol <=> 2-C-Methyl-D-erythritol 2,4-cyclodiphosphate. 2-Phospho-4-(cytidine 5'-diphospho)-2-C-methyl-D-erythritol <=> 2-C-Methyl-D-erythritol 2,4-cyclodiphosphate + CMP (R05637, EC 4.6.1.12). Catalysed by 2-C-methyl-D-erythritol 2,4-cyclodiphosphate synthase: ispF (SCLARK_0037).
* 2-C-Methyl-D-erythritol 2,4-cyclodiphosphate <=> 1-Hydroxy-2-methyl-2-butenyl 4-diphosphate. 2-C-Methyl-D-erythritol 2,4-cyclodiphosphate + 2 Reduced ferredoxin <=> 1-Hydroxy-2-methyl-2-butenyl 4-diphosphate + H2O + 2 Oxidized ferredoxin (R08689, EC 1.17.7.1). Catalysed by (E)-4-hydroxy-3-methylbut-2-enyl-diphosphate synthase: ispG (SCLARK_001551).
* 2-C-Methyl-D-erythritol 2,4-cyclodiphosphate <=> 1-Hydroxy-2-methyl-2-butenyl 4-diphosphate. 1-Hydroxy-2-methyl-2-butenyl 4-diphosphate + H2O + Oxidized flavodoxin <=> 2-C-Methyl-D-erythritol 2,4-cyclodiphosphate + Reduced flavodoxin (R10859, EC 1.17.7.3). Catalysed by (E)-4-hydroxy-3-methylbut-2-enyl-diphosphate synthase: ispG.
* 1-Hydroxy-2-methyl-2-butenyl 4-diphosphate <=> Isopentenyl diphosphate. 1-Hydroxy-2-methyl-2-butenyl 4-diphosphate + 2 Reduced ferredoxin + 2 H+ <=> Isopentenyl diphosphate + 2 Oxidized ferredoxin + H2O (R05884, EC 1.17.7.4). Catalysed by 4-hydroxy-3-methylbut-2-en-1-yl diphosphate reductase: ispH (SCLARK_00844).
* Carbamoyl phosphate <=> L-Citrulline. Carbamoyl phosphate + L-Ornithine <=> Orthophosphate + L-Citrulline (R01398, EC 2.1.3.3). Catalysed by ornithine carbamoyltransferase: arcB (SCLARK_001608).
* trans,trans-Farnesyl diphosphate <=> di-trans,poly-cis-Undecaprenyl diphosphate. trans,trans-Farnesyl diphosphate + 8 Isopentenyl diphosphate <=> di-trans,poly-cis-Undecaprenyl diphosphate + 8 Diphosphate (R06447, EC 2.5.1.31). Catalysed by undecaprenyl diphosphate synthase: uppS (SCLARK_00817).
* Phosphoenolpyruvate + Glycerone <=> Pyruvate + Glycerone phosphate (R01012, EC 2.7.1.121). Catalysed by phosphoenolpyruvate---glycerone phosphotransferase subunit DhaK: SCLARK_001168.
* Pyruvate <=> Phosphoenolpyruvate. ATP + Pyruvate <=> ADP + Phosphoenolpyruvate (R00200, EC 2.7.1.40). Catalysed by pyruvate kinase: pyk1 (SCLARK_001634).
* Pyruvate <=> Acetyl-CoA. Pyruvate + CoA + NAD+ <=> Acetyl-CoA + CO2 + NADH + H+ (R00209, EC 1.2.1.104). Catalysed by pyruvate dehydrogenase E1 component subunit alpha: pdhA (SCLARK_00326); pyruvate dehydrogenase E1 component subunit beta: pdhB (SCLARK_00327); dihydrolipoyl dehydrogenase: pdhD.
* Dopamine <=> 3,4-Dihydroxyphenylacetaldehyde. Dopamine + H2O + Oxygen <=> 3,4-Dihydroxyphenylacetaldehyde + Ammonia + Hydrogen peroxide (R04300, EC 1.4.3.4). Catalysed by monoamine oxidase: crtI (SCLARK_00388).
* Dimethylallyl diphosphate <=> 1-Hydroxy-2-methyl-2-butenyl 4-diphosphate. Dimethylallyl diphosphate + 2 Oxidized ferredoxin + H2O <=> 1-Hydroxy-2-methyl-2-butenyl 4-diphosphate + 2 Reduced ferredoxin + 2 H+ (R08210, EC 1.17.7.4). Catalysed by 4-hydroxy-3-methylbut-2-en-1-yl diphosphate reductase: ispH.
* (S)-2-Acetolactate <=> (R)-Acetoin. (S)-2-Acetolactate <=> (R)-Acetoin + CO2 (R02948, EC 4.1.1.5). Catalysed by acetolactate decarboxylase: SCLARK_001795.
* 2-Oxoglutarate <=> Succinyl-CoA. 2-Oxoglutarate + CoA + NAD+ <=> Succinyl-CoA + CO2 + NADH + H+ (R08549, EC 1.2.1.105). Catalysed by dihydrolipoyl dehydrogenase: pdhD.
* L-Cystathionine <=> L-Homocysteine. L-Cystathionine + H2O <=> L-Homocysteine + Ammonia + Pyruvate (R01286, EC 4.4.1.13). Catalysed by cysteine-S-conjugate beta-lyase: SCLARK_00885.
* 2-Phospho-D-glycerate <=> Phosphoenolpyruvate. 2-Phospho-D-glycerate <=> Phosphoenolpyruvate + H2O (R00658, EC 4.2.1.11). Catalysed by enolase 1/2/3: eno (SCLARK_001640).
* ATP + Glycerol <=> ADP + sn-Glycerol 3-phosphate (R00847, EC 2.7.1.30). Catalysed by glycerol kinase: glpK (SCLARK_0028).
* Phosphatidate <=> CDP-diacylglycerol. CTP + Phosphatidate <=> Diphosphate + CDP-diacylglycerol (R01799, EC 2.7.7.41). Catalysed by phosphatidate cytidylyltransferase: cdsA (SCLARK_00818).
* Phosphatidate <=> 1-Acyl-sn-glycerol 3-phosphate. Phosphatidate + CoA <=> 1-Acyl-sn-glycerol 3-phosphate + Acyl-CoA (R02241, EC 2.3.1.51). Catalysed by 1-acyl-sn-glycerol-3-phosphate acyltransferase: plsC (SCLARK_00802).
* sn-Glycerol 3-phosphate <=> Glycerone phosphate. sn-Glycerol 3-phosphate + Oxygen <=> Glycerone phosphate + Hydrogen peroxide (R00846, EC 1.1.3.21). Catalysed by glycerol-3-phosphate oxidase: glpO (SCLARK_0029).
* D-Ribulose 5-phosphate <=> D-Xylulose 5-phosphate (R01529, EC 5.1.3.1). Catalysed by ribulose-phosphate 3-epimerase: rpe (SCLARK_001141), SCLARK_00723.
* D-Fructose 6-phosphate <=> D-Fructose 1,6-bisphosphate. ATP + D-Fructose 6-phosphate <=> ADP + D-Fructose 1,6-bisphosphate (R00756, EC 2.7.1.11). Catalysed by 6-phosphofructokinase 1: SCLARK_001233, pfkA (SCLARK_001635).
* D-Fructose 1,6-bisphosphate <=> Glycerone phosphate + D-Glyceraldehyde 3-phosphate (R01068, EC 4.1.2.13). Catalysed by fructose-bisphosphate aldolase, class II: fbaA (SCLARK_0026).
* D-Glyceraldehyde 3-phosphate <=> Glycerone phosphate (R01015, EC 5.3.1.1). Catalysed by triosephosphate isomerase (TIM): tpiA (SCLARK_001701).
* D-Glyceraldehyde 3-phosphate + D-Fructose 6-phosphate <=> D-Erythrose 4-phosphate + D-Xylulose 5-phosphate. D-Fructose 6-phosphate + D-Glyceraldehyde 3-phosphate <=> D-Erythrose 4-phosphate + D-Xylulose 5-phosphate (R01067, EC 2.2.1.1). Catalysed by transketolase: tkt (SCLARK_001139), tkt (SCLARK_00996).
* D-Glyceraldehyde 3-phosphate + Sedoheptulose 7-phosphate <=> D-Xylulose 5-phosphate + D-Ribose 5-phosphate. Sedoheptulose 7-phosphate + D-Glyceraldehyde 3-phosphate <=> D-Ribose 5-phosphate + D-Xylulose 5-phosphate (R01641, EC 2.2.1.1). Catalysed by transketolase: tkt.
* D-Ribose 5-phosphate <=> 5-Phospho-alpha-D-ribose 1-diphosphate. ATP + D-Ribose 5-phosphate <=> AMP + 5-Phospho-alpha-D-ribose 1-diphosphate (R01049, EC 2.7.6.1). Catalysed by ribose-phosphate pyrophosphokinase: prs (SCLARK_0055).
* D-Ribose 5-phosphate <=> D-Ribulose 5-phosphate (R01056, EC 5.3.1.6). Catalysed by ribose 5-phosphate isomerase B: rpiB (SCLARK_00143), rpiB (SCLARK_00724).
* D-Fructose 6-phosphate <=> D-Fructose 1,6-bisphosphate. D-Fructose 1,6-bisphosphate + H2O <=> D-Fructose 6-phosphate + Orthophosphate (R00762, EC 3.1.3.11). Catalysed by fructose-1,6-bisphosphatase II: glpX (SCLARK_001537).
* 2-Oxoadipate <=> Glutaryl-CoA. 2-Oxoadipate + CoA + NAD+ <=> Glutaryl-CoA + CO2 + NADH + H+ (R01933, EC 1.2.1.-). Catalysed by dihydrolipoyl dehydrogenase: pdhD.
* D-Glucose 1-phosphate <=> alpha-D-Glucose 6-phosphate (R00959, EC 5.4.2.2). Catalysed by phosphoglucomutase: manB (SCLARK_001487).
* alpha-D-Glucose 6-phosphate <=> beta-D-Glucose 6-phosphate (R02739, EC 5.3.1.9). Catalysed by glucose-6-phosphate isomerase: pgi (SCLARK_00619).
* alpha-D-Glucose 6-phosphate <=> beta-D-Fructose 6-phosphate (R02740, EC 5.3.1.9). Catalysed by glucose-6-phosphate isomerase: pgi.
* alpha-D-Glucose 6-phosphate <=> D-Fructose 6-phosphate (R13199, EC 5.3.1.9). Catalysed by glucose-6-phosphate isomerase: pgi.
* D-Glucose 1-phosphate <=> D-Glucose 6-phosphate (R08639, EC 5.4.2.2). Catalysed by phosphoglucomutase: manB.
* D-Glucose 6-phosphate <=> D-Glucose. ATP + D-Glucose <=> ADP + D-Glucose 6-phosphate (R00299, EC 2.7.1.2). Catalysed by glucokinase: glk (SCLARK_00205), SCLARK_00864, glk1 (SCLARK_00998).
* D-Glucose 6-phosphate <=> D-Fructose 6-phosphate (R00771, EC 5.3.1.9). Catalysed by glucose-6-phosphate isomerase: pgi.
* Starch <=> Maltose + Dextrin. Starch <=> Dextrin + Maltose (R02112, EC 3.2.1.133). Catalysed by cyclomaltodextrinase / maltogenic alpha-amylase / neopullulanase: SCLARK_00165.
* Maltodextrin <=> Maltose. Maltodextrin + H2O <=> Maltose (R11262, EC 3.2.1.133). Catalysed by cyclomaltodextrinase / maltogenic alpha-amylase / neopullulanase: SCLARK_00165.
* Aminofructose 6-phosphate <=> Iminoerythrose 4-phosphate. Aminofructose 6-phosphate + D-Ribose 5-phosphate <=> Iminoerythrose 4-phosphate + Sedoheptulose 7-phosphate (R06590, EC 2.2.1.1). Catalysed by transketolase: tkt.
* AMP <=> ADP. ATP + AMP <=> 2 ADP (R00127, EC 2.7.4.3). Catalysed by adenylate kinase: adk (SCLARK_00357).
* IMP <=> Xanthosine 5'-phosphate. IMP + NAD+ + H2O <=> Xanthosine 5'-phosphate + NADH + H+ (R01130, EC 1.1.1.205). Catalysed by IMP dehydrogenase: guaB (SCLARK_00423).
* Xanthosine 5'-phosphate <=> Xanthine. Xanthosine 5'-phosphate + Diphosphate <=> Xanthine + 5-Phospho-alpha-D-ribose 1-diphosphate (R02142, EC 2.4.2.8). Catalysed by hypoxanthine phosphoribosyltransferase: hprT (SCLARK_00424), hprT3 (SCLARK_0049).
* Xanthosine <=> Xanthine. Xanthosine + Orthophosphate <=> Xanthine + alpha-D-Ribose 1-phosphate (R02297, EC 2.4.2.1). Catalysed by purine-nucleoside phosphorylase: deoD (SCLARK_001832).
* L-Asparagine <=> L-Aspartate. ATP + L-Aspartate + Ammonia <=> AMP + Diphosphate + L-Asparagine (R00483, EC 6.3.1.1). Catalysed by aspartate--ammonia ligase: asnA (SCLARK_00102).
* (S)-Lactate <=> Pyruvate. (S)-Lactate + NAD+ <=> Pyruvate + NADH + H+ (R00703, EC 1.1.1.27). Catalysed by L-lactate dehydrogenase: ldh (SCLARK_001852).
* Ethanol <=> Acetaldehyde. Ethanol + NAD+ <=> Acetaldehyde + NADH + H+ (R00754, EC 1.1.1.1). Catalysed by alcohol dehydrogenase, propanol-preferring: adhT1 (SCLARK_001137).
* beta-D-Glucose <=> beta-D-Glucose 6-phosphate. ATP + beta-D-Glucose <=> ADP + beta-D-Glucose 6-phosphate (R01600, EC 2.7.1.2). Catalysed by glucokinase: glk, SCLARK_00864, glk1.
* Apo-[acyl-carrier protein] <=> Acyl-carrier protein. CoA + Apo-[acyl-carrier protein] <=> Adenosine 3',5'-bisphosphate + Acyl-carrier protein (R01625, EC 2.7.8.7). Catalysed by holo-[acyl-carrier protein] synthase: acpS (SCLARK_00798).
* alpha-D-Glucose <=> alpha-D-Glucose 6-phosphate. ATP + alpha-D-Glucose <=> ADP + alpha-D-Glucose 6-phosphate (R01786, EC 2.7.1.2). Catalysed by glucokinase: glk, SCLARK_00864, glk1.
* 1-(5'-Phosphoribosyl)-5-amino-4-(N-succinocarboxamide)-imidazole <=> 1-(5'-Phosphoribosyl)-5-amino-4-imidazolecarboxamide. 1-(5'-Phosphoribosyl)-5-amino-4-(N-succinocarboxamide)-imidazole <=> Fumarate + 1-(5'-Phosphoribosyl)-5-amino-4-imidazolecarboxamide (R04559, EC 4.3.2.2). Catalysed by adenylosuccinate lyase: SCLARK_0051.
* Links Sinigrin and Sinigrin-6-phosphate. Sinigrin + Protein N(pi)-phospho-L-histidine <=> Sinigrin-6-phosphate + Protein histidine (R13791, EC 2.7.1.-). Catalysed by beta-glucoside PTS system EIICBA component: SCLARK_001149, SCLARK_001385, SCLARK_00894.
* Sucrose <=> D-Fructose. Sucrose + H2O <=> D-Fructose + D-Glucose (R00801, EC 3.2.1.26). Catalysed by beta-fructofuranosidase: SCLARK_001051.
* Enzyme N6-(dihydrolipoyl)lysine + NAD+ <=> Enzyme N6-(lipoyl)lysine + NADH + H+ (R07618, EC 1.8.1.4). Catalysed by dihydrolipoyl dehydrogenase: pdhD.
* Sinigrin-6-phosphate + H2O <=> Allyl isothiocyanate + Sulfate + D-Glucose 6-phosphate (R13792, EC 3.2.1.86). Catalysed by 6-phospho-beta-glucosidase: bgl2 (SCLARK_001119), SCLARK_001148, bgl (SCLARK_001184), SCLARK_001383, bgl (SCLARK_00705).

## Other genes on the map
* plsX (SCLARK_00567): glycerol-3-phosphate acyltransferase PlsX [K03621; EC 2.3.1.274]
